# Cardiolipin Biosynthesis CL(i-14:0/18:0/18:0/i-18:0) (PW241946)

Organism: Homo sapiens
Category: Metabolic

## Reactions among these elements
1. Dihydroxyacetone phosphate + NADH => Glycerol 3-phosphate + NAD; enzyme: Glycerol-3-phosphate dehydrogenase [NAD(+)], cytoplasmic (GPD1)
2. Isotetradecanoyl-CoA + Glycerol 3-phosphate => Coenzyme A + LysoPA(i-14:0/0:0); enzyme: Glycerol-3-phosphate acyltransferase (GPAM)

## Proteins
Glycerol-3-phosphate dehydrogenase [NAD(+)], cytoplasmic (GPD1, P21695); 1-Acyl-sn-glycerol-3-phosphate acyltransferase epsilon (AGPAT5, Q9NUQ2); Phosphatidate cytidylyltransferase 2 (CDS2, O95674); CDP-diacylglycerol--glycerol-3-phosphate 3-phosphatidyltransferase, mitochondrial (PGS1, Q32NB8); Phosphatidylglycerophosphatase and protein-tyrosine phosphatase 1 (PTPMT1, Q8WUK0); Cardiolipin synthase (CRLS1, Q9UJA2); Glycerol-3-phosphate acyltransferase

## Genes in the diagram
GPAM

## Metabolites
Coenzyme A; Cytidine monophosphate; Cytidine triphosphate; Dihydroxyacetone phosphate; Glycerol 3-phosphate; Hydrogen Ion; Isotetradecanoyl-CoA; LysoPA(i-14:0/0:0); NAD; NADH; PG(16:0/16:0); Phosphate; Pyrophosphate; Stearoyl-CoA; Water

## Summary
Cardiolipin (CL) is an important component of the inner mitochondrial membrane where it constitutes about 20% of the total lipid composition. It is essential for the optimal function of numerous enzymes that are involved in mitochondrial energy metabolism (Wikipedia). Cardiolipin biosynthesis occurs mainly in the mitochondria, but there also exists an alternative synthesis route for CDP-diacylglycerol that takes place in the endoplasmic reticulum. This second route may supplement this pathway. All membrane-localized enzymes are coloured dark green in the image. First, dihydroxyacetone phosphate (or glycerone phosphate) from glycolysis is used by the cytosolic enzyme glycerol-3-phosphate dehydrogenase [NAD(+)] to synthesize sn-glycerol 3-phosphate. Second, the mitochondrial outer membrane enzyme glycerol-3-phosphate acyltransferase esterifies an acyl-group to the sn-1 position of sn-glycerol 3-phosphate to form 1-acyl-sn-glycerol 3-phosphate (lysophosphatidic acid or LPA). Third, the enzyme 1-acyl-sn-glycerol-3-phosphate acyltransferase converts LPA into phosphatidic acid (PA or 1,2-diacyl-sn-glycerol 3-phosphate) by esterifying an acyl-group to the sn-2 position of the glycerol backbone. PA is then transferred to the inner mitochondrial membrane to continue cardiolipin synthesis. Fourth, magnesium-dependent phosphatidate cytidylyltransferase catalyzes the conversion of PA into CDP-diacylglycerol. Fifth, CDP-diacylglycerol--glycerol-3-phosphate 3-phosphatidyltransferase synthesizes phosphatidylglycerophosphate (PGP). Sixth, phosphatidylglycerophosphatase and protein-tyrosine phosphatase dephosphorylates PGP to form phosphatidylglycerol (PG). Last, cardiolipin synthase catalyzes the synthesis of cardiolipin by transferring a phosphatidyl group from a second CDP-diacylglycerol to PG. It requires a divalent metal cation cofactor.

## References
PMID 16678169, PMID 21173190, PMID 22409430, PMID 18238778, PMID 16460752